Cell Envelope Biosynthesis in an organism or community that the file does not name
Subsystem of bin17.fa_assembly.RAST.mdl (vicru93/Community-scale-metabolic-modelling-in-AD), a genome-scale metabolic model of an organism or community that the file does not name. It holds 7 reactions and 4 genes.
The model file names no subsystems; reactions are grouped by the subsystem or pathway that their identifiers have in BiGG, VMH, KEGG or MetaCyc, so a group may be only a fragment of its pathway.

reaction | equation | compartment | EC | gene rule | PMID
acyl-[acyl-carrier-protein] synthetase  (n-C16:1) | ATP + ACP + hexadecenoate → PPi + AMP + 2 H+ + Hexadecenoyl-ACP | cytosol | 6.2.1.20 | bin17.fa_assembly.RAST.CDS.1366 and bin17.fa_assembly.RAST.CDS.1366_mRNA | -
3-hydroxyacyl-[acyl-carrier-protein] dehydratase (n-C12:1) | (R)-3-hydroxy-cis-dodec-5-enoyl-[acyl-carrier protein] ⇌ H2O + trans-3-cis-5-dodecenoyl-[acyl-carrier protein] | cytosol | 4.2.1.61 | bin17.fa_assembly.RAST.CDS.786 | -
laurate-[acyl-carrier-protein] ligase | ATP + ddca + ACP → PPi + AMP + H+ + Dodecanoyl-ACP | cytosol | 6.2.1.20 | bin17.fa_assembly.RAST.CDS.1366 and bin17.fa_assembly.RAST.CDS.1366_mRNA | -
3-hydroxyacyl-[acyl-carrier-protein] dehydratase (n-C18:0) | R-3-Hydroxyoctadecanoyl-acyl-carrierprotein- ⇌ H2O + trans-octadec-2-enoyl-[acyl-carrier protein] | cytosol | 4.2.1.61 | bin17.fa_assembly.RAST.CDS.786 | -
enoyl-[acyl-carrier-protein] reductase (NADH) (n-C18:0) | NADH + H+ + trans-octadec-2-enoyl-[acyl-carrier protein] ⇌ NAD + Octadecanoyl-ACP | cytosol | 1.3.1.9 | bin17.fa_assembly.RAST.CDS.1427 | -
acyl-[acyl-carrier-protein] synthetase  (n-C14:1) | ATP + ACP + tetradecenoate → PPi + AMP + 2 H+ + Tetradecenoyl-ACP | cytosol | 6.2.1.20 | bin17.fa_assembly.RAST.CDS.1366 and bin17.fa_assembly.RAST.CDS.1366_mRNA | -
3-hydroxyacyl-[acyl-carrier-protein] dehydratase (n-C14:1) | (R)-3-hydroxy-cis-myristol-7-eoyl-[acyl-carrier protein] ⇌ H2O + trans-3-cis-7-myristoleoyl-[acyl-carrier protein] | cytosol | 4.2.1.61 | bin17.fa_assembly.RAST.CDS.786 | -

Genes: bin17.fa_assembly.RAST.CDS.1366, bin17.fa_assembly.RAST.CDS.1366_mRNA, bin17.fa_assembly.RAST.CDS.786, bin17.fa_assembly.RAST.CDS.1427